KBase model GCF_000236665.1: Phenylalanine, tyrosine and tryptophan biosynthesis
Organism: Azospira oryzae PS
18 reactions and 17 genes.
The model file names no subsystems; reactions are grouped by the subsystem or pathway that their identifiers have in BiGG, VMH, KEGG or MetaCyc, so a group may be only a fragment of its pathway.

1. ATP:shikimate 3-phosphotransferase, EC 2.7.1.71
   ATP + Shikimate <=> ADP + H+ + 3-phosphoshikimate  (cytosol)
   Genes: DSUI_RS05280

2. Phosphoenolpyruvate:3-phosphoshikimate 5-O-(1-carboxyvinyl)-transferase, EC 2.5.1.19
   Phosphoenolpyruvate + 3-phosphoshikimate <=> Phosphate + 5-O--1-Carboxyvinyl-3-phosphoshikimate  (cytosol)
   Genes: DSUI_RS09460

3. 5-O-(1-Carboxyvinyl)-3-phosphoshikimate phosphate-lyase (chorismate-forming), EC 4.2.3.5
   5-O--1-Carboxyvinyl-3-phosphoshikimate => Phosphate + Chorismate  (cytosol)
   Genes: DSUI_RS15705

4. Chorismate pyruvate-lyase (amino-accepting), EC 4.1.3.27
   L-Glutamine + Chorismate => Pyruvate + L-Glutamate + H+ + Anthranilate  (cytosol)
   Genes: DSUI_RS01045 and DSUI_RS00800

5. N-(5-Phospho-D-ribosyl)anthranilate:pyrophosphate phosphoribosyl-transferase, EC 2.4.2.18
   Anthranilate + PRPP => PPi + H+ + N-5-phosphoribosyl-anthranilate  (cytosol)
   Genes: DSUI_RS00795

6. N-(5-Phospho-beta-D-ribosyl)anthranilate ketol-isomerase, EC 5.3.1.24
   N-5-phosphoribosyl-anthranilate <=> 1-(2-carboxyphenylamino)-1-deoxyribulose 5-phosphate  (cytosol)
   Genes: DSUI_RS15650

7. 1-(2-Carboxyphenylamino)-1-deoxy-D-ribulose-5-phosphate carboxy-lyase(cyclizing), EC 4.1.1.48
   H+ + 1-(2-carboxyphenylamino)-1-deoxyribulose 5-phosphate => H2O + CO2 + Indoleglycerol phosphate  (cytosol)
   Genes: DSUI_RS00790

8. (1S,2R)-1-C-(indol-3-yl)glycerol 3-phosphate D-glyceraldehyde-3-phosphate-lyase, EC 4.1.2.8, 4.2.1.20
   Indoleglycerol phosphate <=> Glyceraldehyde3-phosphate + indol  (cytosol)
   Genes: DSUI_RS15640 and DSUI_RS15645

9. L-serine hydro-lyase (adding indole; L-tryptophan-forming), EC 4.2.1.122, 4.2.1.20
   L-Serine + indol => H2O + L-Tryptophan  (cytosol)
   Genes: DSUI_RS15640 and DSUI_RS15645

10. chorismate pyruvate-lyase (amino-accepting; anthranilate-forming), EC 4.1.3.27
   NH3 + Chorismate => H2O + Pyruvate + H+ + Anthranilate  (cytosol)
   Genes: DSUI_RS01045 and DSUI_RS00800

11. Chorismate pyruvatemutase, EC 5.4.99.5
   Chorismate => Prephenate  (cytosol)

12. Prephenate:NAD+ oxidoreductase(decarboxylating), EC 1.3.1.12
   NAD + Prephenate => NADH + CO2 + p-hydroxyphenylpyruvate  (cytosol)
   Genes: DSUI_RS09455

13. Prephenate:NADP+ oxidoreductase(decarboxylating), EC 1.3.1.13
   NADP + Prephenate => NADPH + CO2 + p-hydroxyphenylpyruvate  (cytosol)
   Genes: DSUI_RS09455

14. prephenate hydro-lyase (decarboxylating; phenylpyruvate-forming), EC 4.2.1.51, 4.2.1.91
   H+ + Prephenate => H2O + CO2 + Phenylpyruvate  (cytosol)
   Genes: DSUI_RS09450

15. Shikimate:NADP+ 3-oxidoreductase, EC 1.1.1.25, 1.1.1.282
   NADP + Shikimate <=> NADPH + H+ + 3-Dehydroshikimate  (cytosol)
   Genes: DSUI_RS02130

16. Phosphoenolpyruvate:D-erythrose-4-phosphate C-(1-carboxyvinyl)transferase (phosphate hydrolysing, 2-carboxy-2-oxoethyl-forming), EC 2.5.1.54, 4.1.2.15
   H2O + Phosphoenolpyruvate + D-Erythrose4-phosphate => Phosphate + DAHP  (cytosol)
   Genes: DSUI_RS16880 and DSUI_RS11595

17. 2-Dehydro-3-deoxy-D-arabino-heptonate 7-phosphate phosphate-lyase (cyclyzing), EC 4.2.3.4
   DAHP => Phosphate + 5-Dehydroquinate  (cytosol)
   Genes: DSUI_RS05285

18. 3-Dehydroquinate hydro-lyase, EC 4.2.1.10
   5-Dehydroquinate => H2O + 3-Dehydroshikimate  (cytosol)
   Genes: DSUI_RS01850

Genes: DSUI_RS15640, DSUI_RS15645, DSUI_RS05280, DSUI_RS09455, DSUI_RS05285, DSUI_RS01045, DSUI_RS00800, DSUI_RS02130, DSUI_RS09450, DSUI_RS15705, DSUI_RS15650, DSUI_RS00795, DSUI_RS09460, DSUI_RS01850, DSUI_RS16880, DSUI_RS11595, DSUI_RS00790